Organism: Mus musculus
Category: Metabolic
Propagated by homology from PW022567

## Description
A triglyceride (TG, triacylglycerol, TAG, or triacylglyceride) is an ester derived from glycerol and three fatty acids. Triglycerides are the main constituents of body fat in humans and other animals, as well as vegetable fat. They are also present in the blood to enable the bidirectional transference of adipose fat and blood glucose from the liver, and are a major component of human skin oils. (Wikipedia) De novo biosynthesis of triglycerides is also known as the phosphatidic acid pathway, and it is mainly associated with the liver and adipose tissue. All membrane-localized enzymes are coloured dark green in the image. First, dihydroxyacetone phosphate (or glycerone phosphate) from glycolysis is used by the cytosolic enzyme glycerol-3-phosphate dehydrogenase [NAD(+)] to synthesize sn-glycerol 3-phosphate. Second, the mitochondrial outer membrane enzyme glycerol-3-phosphate acyltransferase esterifies an acyl-group to the sn-1 position of sn-glycerol 3-phosphate to form 1-acyl-sn-glycerol 3-phosphate (lysophosphatidic acid or LPA). The next three steps are localized to the endoplasmic reticulum membrane. The enzyme 1-acyl-sn-glycerol-3-phosphate acyltransferase converts LPA into phosphatidic acid (1,2-diacyl-sn-glycerol 3-phosphate) by esterifying an acyl-group to the sn-2 position of the glycerol backbone. Next, magnesium-dependent phosphatidate phosphatase catalyzes the conversion of phosphatidic acid into diacylglycerol. Last, the enzyme diacylglycerol O-acyltransferase synthesizes triacylglycerol from diacylglycerol and a fatty acyl-CoA.

## Proteins
Glycerol-3-phosphate dehydrogenase [NAD(+)], cytoplasmic (Gpd1, P13707); Glycerol-3-phosphate dehydrogenase [NAD(+)], cytoplasmic (Gpd1, Q5DTS5); Glycerol-3-phosphate acyltransferase; 1-acyl-sn-glycerol-3-phosphate acyltransferase

## Genes in the diagram
Gpam, Agpat1, Lpin1, Dgat1

## Metabolites
cis-Vaccenoyl-CoA; Coenzyme A; DG(18:1(11Z)/15:0/0:0); Dihydroxyacetone phosphate; Glycerol 3-phosphate; Hydrogen Ion; LysoPA(18:1(11Z)/0:0); NAD; NADH; PA(18:1(11Z)/15:0); Pentadecanoyl-CoA; Phosphate; TG(18:1(11Z)/15:0/18:3(9Z,12Z,15Z)); Water; α-Linolenoyl-CoA

## Reactions among these elements
1. Dihydroxyacetone phosphate + NADH => Glycerol 3-phosphate + NAD; catalyst: Glycerol-3-phosphate dehydrogenase [NAD(+)], cytoplasmic (Gpd1)
2. cis-Vaccenoyl-CoA + Glycerol 3-phosphate => Coenzyme A + LysoPA(18:1(11Z)/0:0); catalyst: Glycerol-3-phosphate acyltransferase (Gpam), glycerol-3-phosphate acyltransferase
3. LysoPA(18:1(11Z)/0:0) + Pentadecanoyl-CoA => Coenzyme A + PA(18:1(11Z)/15:0); catalyst: 1-Acyl-sn-glycerol-3-phosphate acyltransferase
4. PA(18:1(11Z)/15:0) + Water => DG(18:1(11Z)/15:0/0:0) + Phosphate; catalyst: Phosphatidate phosphatase
5. DG(18:1(11Z)/15:0/0:0) + α-Linolenoyl-CoA => TG(18:1(11Z)/15:0/18:3(9Z,12Z,15Z)) + Coenzyme A; catalyst: Diacylglycerol O-acyltransferase

Pathway: De Novo Triacylglycerol Biosynthesis TG(18:1(11Z)/15:0/18:3(9Z,12Z,15Z)) (PW137222)